# Sulfur cycle - Staphylococcus aureus subsp. aureus TW20 (MRSA)
KEGG pathway suw01320
Organism: Staphylococcus aureus subsp. aureus TW20 (MRSA) (Prokaryotes > Bacteria > Bacilli > Staphylococcus)
Derived from the reference map by orthology, which does not show that the pathway is active here.
Class: Pathway map

[Reactions]
- Sulfite => Hydrogen sulfide. Hydrogen sulfide + 3 NADP+ + 3 H2O <=> Sulfite + 3 NADPH + 3 H+ (R00858, EC 1.8.1.2). Catalysed by sulfite reductase (NADPH) flavoprotein alpha-component: cysJ (SATW20_27580).
- Hydrogen sulfide => L-Cysteine. O-Acetyl-L-serine + Hydrogen sulfide <=> L-Cysteine + Acetate (R00897, EC 2.5.1.47). Catalysed by cysteine synthase: SATW20_05810.

[Other genes on the map]
- saeQ (SATW20_07820): thiosulfate dehydrogenase (quinone) large subunit [K16937; EC 1.8.5.2]

[Modules complete in this genome]
- Cysteine biosynthesis, serine => cysteine (M00021)
